A KEGG organism pathway
Organism: Desulfovibrio sp. 86 (Prokaryotes > Bacteria > Thermodesulfobacteriota > Desulfovibrio)
Derived from the reference map by orthology, which does not show that the pathway is active here.
Only part of this genome's gene assignments is listed here.

Genes:
- srpH (DESU86_1925): serine O-acetyltransferase [K00640; EC 2.3.1.30]
- DESU86_1468: Membrane bound O-acyl transferase MBOAT family protein [K19294]

This pathway is Exopolysaccharide biosynthesis - Desulfovibrio sp. 86.
KEGG pathway delf00543
Class: Metabolism > Glycan biosynthesis and metabolism
